One subsystem of Lactobacillus plantarum strain RI-165 (Tjmoutinho/Lactobacillus), a genome-scale metabolic model of Lactiplantibacillus plantarum: 10 reactions and 11 genes.
The model file names no subsystems; reactions are grouped by the subsystem or pathway that their identifiers have in BiGG, VMH, KEGG or MetaCyc, so a group may be only a fragment of its pathway.

- H2O + Glycerophosphocholine -> H+ + Glycerol-3-phosphate + Choline in the cytosol. sn-Glycero-3-phosphocholine glycerophosphohydrolase (EC 3.1.4.2, 3.1.4.46), encoded by 1590_._357_._peg_._1548 or 1590_._357_._peg_._2506 or 1590_._357_._peg_._2699.
- O2 + Glycerol-3-phosphate -> H2O2 + Glycerone-phosphate in the cytosol. sn-Glycerol-3-phosphate:oxygen 2-oxidoreductase (EC 1.1.3.21), encoded by 1590_._357_._peg_._1393.
- NADP + Glycerol-3-phosphate <-> NADPH + H+ + Glycerone-phosphate in the cytosol. sn-Glycerol-3-phosphate:NADP+ 2-oxidoreductase (EC 1.1.1.94), encoded by 1590_._357_._peg_._2134 or 1590_._357_._peg_._2134.
- NAD + Glycerol-3-phosphate <-> NADH + H+ + Glycerone-phosphate in the cytosol. sn-Glycerol-3-phosphate:NAD+ 2-oxidoreductase (EC 1.1.1.8, 1.1.1.94), encoded by 1590_._357_._peg_._2134 or 1590_._357_._peg_._2134.
- Glycerone-phosphate + Acyl-CoA <-> CoA + Acylglycerone phosphate in the cytosol. Acyl-CoA:glycerone-phosphate O-acyltransferase (EC 2.3.1.42), encoded by 1590_._357_._peg_._3117.
- H2O + Glycerophosphoethanolamine <-> H+ + Glycerol-3-phosphate + Aminoethanol in the cytosol. sn-Glycero-3-phosphoethanolamine glycerophosphohydrolase (EC 3.1.4.2, 3.1.4.46), encoded by 1590_._357_._peg_._1548 or 1590_._357_._peg_._2506 or 1590_._357_._peg_._2699.
- CTP + Glycerol-3-phosphate <-> PPi + CDPglycerol in the cytosol. CTP:sn-glycerol-3-phosphate cytidylyltransferase (EC 2.7.7.39), encoded by 1590_._357_._peg_._2113 or 1590_._357_._peg_._868.
- Aminoethanol <-> NH3 + Acetaldehyde in the cytosol. ethanolamine ammonia-lyase (acetaldehyde-forming) (EC 4.3.1.7), encoded by 1590_._357_._peg_._2355.
- ATP + Choline <-> ADP + H+ + Phosphocholine in the cytosol. ATP:choline phosphotransferase (EC 2.7.1.32), encoded by 1590_._357_._peg_._1619.
- CTP + Phosphoethanolamine <-> PPi + CDPethanolamine in the cytosol. CTP:ethanolamine-phosphate cytidylyltransferase (EC 2.7.7.14), encoded by 1590_._357_._peg_._1141.

Genes: 1590_._357_._peg_._2355, 1590_._357_._peg_._1393, 1590_._357_._peg_._2134, 1590_._357_._peg_._1548, 1590_._357_._peg_._2506, 1590_._357_._peg_._2699, 1590_._357_._peg_._1141, 1590_._357_._peg_._1619, 1590_._357_._peg_._3117, 1590_._357_._peg_._2113, 1590_._357_._peg_._868

Subsystem: Glycerophospholipid metabolism